One subsystem of AGORA2 Enterococcus faecalis B2202, a genome-scale metabolic model of Enterococcus faecalis B2202, version 2.01: 4 reactions and 6 genes.

- Citrate -> Acetate + Oxaloacetate in the cytosol. Citrate Lyase (EC 4.1.3.6), encoded by SOA_RS04185 or SOA_RS04180 or SOA_RS04190.
- L-malate + NAD+ <-> H+ + NADH + Oxaloacetate in the cytosol. Malate Dehydrogenase (EC 1.1.1.299, 1.1.1.37), encoded by 1157384.3.246_38.peg or 1157384.3.620_38.peg.
- Fumarate + Ubiquinol-8 -> Ubiquinone-8 + Succinate in the cytosol. fumarate reductase (EC 1.3.99.1), no gene assigned.
- FAD + Succinate <-> FADH2 + Fumarate in the cytosol. succinate dehydrogenase (EC 1.3.5.2), encoded by SOA_RS16750.

Subsystem: Citric acid cycle